One subsystem of akk_GCF_018847155.1 (Zhangjyfree/fast-mic-manuscript), a genome-scale metabolic model of an organism or community that the file does not name: 16 reactions and 4 genes.

1. L-Aspartate:2-oxoglutarate aminotransferase, EC 2.6.1.1, 2.6.1.57, 2.6.1.27
   2-Oxoglutarate + L-Aspartate <=> Oxaloacetate + L-Glutamate  (cytosol)
   Genes: NZ_CP072024_1_1769 or NZ_CP072024_1_1950 or NZ_CP072024_1_2326
   KEGG R00355; MetaNetX MNXR96079

2. L-Tryptophan:2-oxoglutarate aminotransferase, EC 2.6.1.1, 2.6.1.57, 2.6.1.27
   2-Oxoglutarate + L-Tryptophan <=> L-Glutamate + Indolepyruvate  (cytosol)
   Genes: NZ_CP072024_1_1769 or NZ_CP072024_1_1950 or NZ_CP072024_1_2326
   KEGG R00684; MetaNetX MNXR104947

3. L-Phenylalanine:2-oxoglutarate aminotransferase, EC 2.6.1.1, 2.6.1.57, 2.6.1.27
   2-Oxoglutarate + L-Phenylalanine <=> L-Glutamate + Phenylpyruvate  (cytosol)
   Genes: NZ_CP072024_1_1769 or NZ_CP072024_1_1950 or NZ_CP072024_1_2326
   MetaNetX MNXR102631

4. L-Tyrosine:2-oxoglutarate aminotransferase, EC 2.6.1.1, 2.6.1.57, 2.6.1.27
   2-Oxoglutarate + L-Tyrosine <=> L-Glutamate + p-hydroxyphenylpyruvate  (cytosol)
   Genes: NZ_CP072024_1_1769 or NZ_CP072024_1_1950 or NZ_CP072024_1_2326
   KEGG R00734; MetaNetX MNXR105000

5. L-Cysteine:2-oxoglutarate aminotransferase, EC 2.6.1.1, 2.6.1.57, 2.6.1.27
   2-Oxoglutarate + L-Cysteine <=> L-Glutamate + Mercaptopyruvate  (cytosol)
   Genes: NZ_CP072024_1_1769 or NZ_CP072024_1_1950 or NZ_CP072024_1_2326
   KEGG R00895, R00896; MetaNetX MNXR96990

6. L-Cysteate:2-oxoglutarate aminotransferase, EC 2.6.1.1, 2.6.1.57, 2.6.1.27
   2-Oxoglutarate + L-Cysteate <=> L-Glutamate + 3-Sulfopyruvate  (cytosol)
   Genes: NZ_CP072024_1_1769 or NZ_CP072024_1_1950 or NZ_CP072024_1_2326
   KEGG R02433; MetaNetX MNXR95161

7. 3-Sulfino-L-alanine:2-oxoglutarate aminotransferase, EC 2.6.1.1, 2.6.1.57, 2.6.1.27
   2-Oxoglutarate + 3-Sulfinoalanine <=> L-Glutamate + 3-Sulfinopyruvate  (cytosol)
   Genes: NZ_CP072024_1_1769 or NZ_CP072024_1_1950 or NZ_CP072024_1_2326
   KEGG R02619; MetaNetX MNXR107620

8. 5-Hydroxy-L-tryptophan:2-oxoglutarate aminotransferase, EC 2.6.1.1, 2.6.1.57, 2.6.1.27
   2-Oxoglutarate + 5-Hydroxy-L-tryptophan <=> L-Glutamate + 5-Hydroxyindolepyruvate  (cytosol)
   Genes: NZ_CP072024_1_1769 or NZ_CP072024_1_1950 or NZ_CP072024_1_2326
   MetaNetX MNXR107675

9. L-erythro-4-Hydroxyglutamate:2-oxoglutarate aminotransferase, EC 2.6.1.1, 2.6.1.57, 2.6.1.27
   2-Oxoglutarate + (2S,4R)-2-amino-4-hydroxypentanedioate <=> L-Glutamate + (2R)-2-hydroxy-4-oxopentanedioate  (cytosol)
   Genes: NZ_CP072024_1_1769 or NZ_CP072024_1_1950 or NZ_CP072024_1_2326

10. 4-hydroxyphenyllactate:NAD+ oxidoreductase, EC 1.1.1.110
   NAD + HPL <=> H+ + NADH + p-hydroxyphenylpyruvate  (cytosol)
   Genes: NZ_CP072024_1_973
   KEGG R03336; MetaNetX MNXR94842

11. (R)-3-(4-hydroxyphenyl)lactate:NAD+ 2-oxidoreductase, EC 1.1.1.110
   NAD + (R)-3-(4-Hydroxyphenyl)lactate <=> H+ + NADH + p-hydroxyphenylpyruvate  (cytosol)
   Genes: NZ_CP072024_1_973
   KEGG R03337; MetaNetX MNXR108103

12. 4-Hydroxyphenyllactate:NADP+ oxidoreductase, EC 1.1.1.110
   NADP + HPL <=> H+ + NADPH + p-hydroxyphenylpyruvate  (cytosol)
   Genes: NZ_CP072024_1_973
   KEGG R03338; MetaNetX MNXR108104

13. (R)-3-(4-hydroxyphenyl)lactate:NADP+ 2-oxidoreductase, EC 1.1.1.110
   NADP + (R)-3-(4-Hydroxyphenyl)lactate <=> H+ + NADPH + p-hydroxyphenylpyruvate  (cytosol)
   Genes: NZ_CP072024_1_973
   KEGG R03339; MetaNetX MNXR108105

14. Phenyllactate:NAD+ oxidoreductase, EC 1.1.1.110
   NAD + PLCT <=> H+ + NADH + Phenylpyruvate  (cytosol)
   Genes: NZ_CP072024_1_973
   MetaNetX MNXR106955

15. Phenyllactate:NADP+ oxidoreductase, EC 1.1.1.110
   NADP + PLCT <=> H+ + NADPH + Phenylpyruvate  (cytosol)
   Genes: NZ_CP072024_1_973
   MetaNetX MNXR106956

16. Indolelactate:NAD+ oxidoreductase, EC 1.1.1.110
   NAD + Indolelactate <=> H+ + NADH + Indolepyruvate  (cytosol)
   Genes: NZ_CP072024_1_973
   KEGG R01971; MetaNetX MNXR107253

Genes: NZ_CP072024_1_1769, NZ_CP072024_1_1950, NZ_CP072024_1_2326, NZ_CP072024_1_973

Subsystem: L-tryptophan degradation IV (via indole-3-lactate)